Chloroalkane and chloroalkene degradation - Yersinia enterocolitica (type O:5) YE53/03
KEGG pathway yee00625
Organism: Yersinia enterocolitica (type O:5) YE53/03 (Prokaryotes > Bacteria > Enterobacteria > Yersinia)
Genes are placed on KEGG's reference pathway by orthology. The organism may not use every step.
Class: Metabolism > Xenobiotics biodegradation and metabolism

[Reactions]
- trans-3-Chloro-2-propene-1-ol => trans-3-Chloroallyl aldehyde. trans-3-Chloro-2-propene-1-ol + NAD+ <=> trans-3-Chloroallyl aldehyde + NADH + H+ (R05233, EC 1.1.1.1). Catalysed by S-(hydroxymethyl)glutathione dehydrogenase / alcohol dehydrogenase: YE5303_32501; acetaldehyde dehydrogenase / alcohol dehydrogenase: adhE (YE5303_17691).
- cis-3-Chloro-2-propene-1-ol => cis-3-Chloroallyl aldehyde. cis-3-Chloro-2-propene-1-ol + NAD+ <=> cis-3-Chloroallyl aldehyde + NADH + H+ (R05234, EC 1.1.1.1). Catalysed by S-(hydroxymethyl)glutathione dehydrogenase / alcohol dehydrogenase: YE5303_32501; acetaldehyde dehydrogenase / alcohol dehydrogenase: adhE.
